Phosphonate and phosphinate metabolism in an organism or community that the file does not name
Subsystem of Model Exported from COBRA Toolbox (gibbslab/GSMs), a genome-scale metabolic model of an organism or community that the file does not name. It holds 3 reactions and 6 genes.
The model file names no subsystems; reactions are grouped by the subsystem or pathway that their identifiers have in BiGG, VMH, KEGG or MetaCyc, so a group may be only a fragment of its pathway.

1. CTP:ethanolamine-phosphate cytidylyltransferase
   CTP + 2_Aminoethylphosphonate <-> Diphosphate + CMP_2_aminoethylphosphonate  (cytosol)
   Genes: 102586221 and 102594626 and 102590819

2. CMP-2-aminoethylphosphonate:1,2-diacylglycerol
   Diacylglycerol + CMP_2_aminoethylphosphonate <-> CMP + Diacylglyceryl_2_aminoethylphosphonate  (cytosol)
   Genes: 102602055

3. CTP:choline-phosphate cytidylyltransferase
   CTP + N_Trimethyl_2_aminoethylphosphonate -> Diphosphate + CMP_N_trimethyl_2_aminoethylphosphonate  (cytosol)
   Genes: 102585509 and 102605049

Genes: 102586221, 102594626, 102590819, 102602055, 102585509, 102605049